A KEGG organism pathway
Organism: Pseudomonas sp. SD17-1 (Prokaryotes > Bacteria > other Gammaproteobacteria > Pseudomonas)
Projected from a reference pathway through KEGG orthologs, so not all of it need apply to this organism.
Only part of this genome's gene assignments is listed here.

## Reactions
- 3-Cyano-L-alanine => gamma-Glutamyl-beta-cyanoalanine. 3-Cyano-L-alanine + L-Glutamate <=> gamma-Glutamyl-beta-cyanoalanine + H2O (R03970, EC 2.3.2.2). Catalysed by gamma-glutamyltranspeptidase / glutathione hydrolase: ggt (N0B28_03255).
- 3-Aminopropiononitrile => gamma-Glutamyl-beta-aminopropiononitrile. 3-Aminopropiononitrile + L-Glutamate <=> gamma-Glutamyl-beta-aminopropiononitrile + H2O (R03971, EC 2.3.2.2). Catalysed by gamma-glutamyltranspeptidase / glutathione hydrolase: ggt.

Name of this pathway: Cyanoamino acid metabolism - Pseudomonas sp. SD17-1
KEGG pathway psdd00460
Class: Metabolism > Metabolism of other amino acids
